Mismatch repair - Psychrobacter sp. P11G5
KEGG pathway psyg03430
Organism: Psychrobacter sp. P11G5 (Prokaryotes > Bacteria > other Gammaproteobacteria > Psychrobacter)
The steps and any description are KEGG's general ones. This genome's genes are matched to them by orthology.
Class: Genetic Information Processing > Replication and repair

[Genes]
  AK825_01615: DNA mismatch repair protein MutS [K03555]
  AK825_05950: ATPase [K03572]
  AK825_04820: DNA helicase UvrD [K03657; EC 5.6.2.4]
  AK825_07975: exodeoxyribonuclease VII large subunit [K03601; EC 3.1.11.6]
  AK825_07980: exodeoxyribonuclease VII [K03602; EC 3.1.11.6]
  AK825_12610: exonuclease [K10857; EC 3.1.11.-]
  AK825_09650: recombinase RecJ [K07462; EC 3.1.-.-]
  AK825_11235: recombinase RecB [K03111]
  AK825_06740: DNA polymerase III subunit alpha [K02337; EC 2.7.7.7]
  AK825_00010: DNA polymerase III subunit beta [K02338; EC 2.7.7.7]
  AK825_07585: DNA polymerase III subunit gamma/tau [K02343; EC 2.7.7.7]
  AK825_03325: DNA polymerase III subunit delta [K02340; EC 2.7.7.7]
  AK825_08100: DNA polymerase III subunit delta' [K02341; EC 2.7.7.7]
  AK825_02555: DNA polymerase III subunit epsilon [K02342; EC 2.7.7.7]
  AK825_05310: hypothetical protein [K02342; EC 2.7.7.7]
  AK825_04560: DNA polymerase III subunit epsilon [K14159; EC 3.1.26.4, 2.7.7.7]
  AK825_00250: DNA polymerase III subunit chi [K02339; EC 2.7.7.7]
  ligA (AK825_02010): aromatic ring-opening dioxygenase LigA [K01972; EC 6.5.1.2]
  AK825_00865: hypothetical protein [K06223; EC 2.1.1.72]
  AK825_14325: DNA adenine methylase [K06223; EC 2.1.1.72]
